Vitamin B2 metabolism in Cutibacterium acnes HL050PA2
Subsystem of AGORA2 Cutibacterium acnes HL050PA2, a genome-scale metabolic model of Cutibacterium acnes HL050PA2, version 2.01. It holds 13 reactions and 11 genes.

1. 3,4-Dihydroxy-2-butanone-4-phosphate synthase (DB4PS), EC 4.1.99.12
   D-ribulose 5-phosphate(2-) => 3,4-dihydroxy-2-butanone 4-phosphate + Formate + H+  (cytosol)
   Genes: 765101.3.1401_7.peg

2. riboflavin synthase (RBFSa), EC 2.5.1.9
   4-(1-D-Ribitylamino)-5-aminouracil + 3,4-dihydroxy-2-butanone 4-phosphate => 6,7-Dimethyl-8-(1-D-ribityl)lumazine + 2 H2O + phosphate  (cytosol)
   Genes: 765101.3.1402_8.peg

3. riboflavin synthase (RBFSb), EC 2.5.1.9
   2 6,7-Dimethyl-8-(1-D-ribityl)lumazine => 4-(1-D-Ribitylamino)-5-aminouracil + Riboflavin  (cytosol)
   Genes: 765101.3.1400_10.peg

4. Riboflavin Kinase (RBFK), EC 2.7.1.26
   ATP + Riboflavin => ADP + FMN + H+  (cytosol)
   Genes: 765101.3.1082_17_19.peg

5. FMN Adenylyltransferase (FMNAT), EC 2.7.7.2
   ATP + FMN + H+ => FAD + Diphosphate  (cytosol)
   Genes: 765101.3.1082_17_19.peg

6. diaminohydroxyphosphoribosylaminopryrimidine deaminase (25drapp) (DHPPDA2), EC 3.5.4.26
   2,5-Diamino-6-(ribosylamino)-4-(3H)-pyrimidinone 5-phosphate + H2O + H+ => 5-Amino-6-(5-phosphoribosylamino)uracil + Ammonium  (cytosol)
   Genes: 765101.3.1399_2_5.peg

7. 5-amino-6-(5-phosphoribosylamino)uracil reductase (APRAUR), EC 1.1.1.193
   5-Amino-6-(5-phosphoribosylamino)uracil + H+ + NADPH => 5-Amino-6-(5-phosphoribitylamino)uracil + NADP+  (cytosol)
   Genes: 765101.3.1399_2_5.peg

8. pyrimidine phosphatase (PMDPHT), EC 3.1.3.-
   5-Amino-6-(5-phosphoribitylamino)uracil + H2O => 4-(1-D-Ribitylamino)-5-aminouracil + phosphate  (cytosol)

9. Ferroxidase (FERO), EC 1.16.3.1
   4 Fe2+ + 4 H+ + O2 => 4 Fe3+ + 2 H2O  (cytosol)
   Genes: HMPREF9599_RS07700

10. GTP cyclohydrolase II (GTPCII), EC 3.5.4.25
   GTP + 3 H2O => 2,5-Diamino-6-hydroxy-4-(5-phosphoribosylamino)-pyrimidine + Formate + 2 H+ + Diphosphate  (cytosol)
   Genes: 765101.3.1401_7.peg

11. diaminohydroxyphosphoribosylaminopyrimidine deaminase (DHPPDA), EC 3.5.4.26
   2,5-Diamino-6-hydroxy-4-(5-phosphoribosylamino)-pyrimidine + H2O + H+ => 5-Amino-6-(5-phosphoribosylamino)uracil + Ammonium  (cytosol)
   Genes: HMPREF9599_RS04350 and HMPREF9599_RS04350

12. GTP diphosphokinase (GTPDPK), EC 2.7.6.5
   ATP + GTP => AMP + Guanosine 3-diphosphate 5-triphosphate + H+  (cytosol)
   Genes: HMPREF9599_RS03040 or WP_002513547.1

13. 5-Nucleotidase (dTMP) (NTD5_a), EC 3.1.3.35, 3.1.3.5, 3.1.3.89
   H2O + NMN => phosphate + N-Ribosylnicotinamide  (cytosol)
   Genes: HMPREF9599_RS07865 or HMPREF9599_RS07860

Genes: 765101.3.1399_2_5.peg, 765101.3.1401_7.peg, HMPREF9599_RS04350, HMPREF9599_RS07700, 765101.3.1082_17_19.peg, HMPREF9599_RS03040, WP_002513547.1, HMPREF9599_RS07865, HMPREF9599_RS07860, 765101.3.1402_8.peg, 765101.3.1400_10.peg